Path2Models BMID000000142465: Propanoate metabolism
Organism: Nocardiopsis alba (strain ATCC BAA-2165 / BE74)
14 reactions and 23 genes.
The model assigns no subsystems; reactions are grouped by the KEGG pathway of their KEGG reaction, so a group may be only a fragment of its pathway. Arrows are two-way because the pipeline did not curate directions.

reaction | equation | compartment | EC | gene rule | PMID
MNXR341_i: Acetyl-CoA:acetyl-CoA C-acetyltransferase | CoA + acetoacetyl-CoA(4-) <-> 2 acetyl-CoA(4-) | intracellular | 2.3.1.16, 2.3.1.9 | B005_1317 or B005_2871 or B005_3229 | -
MNXR3439_i: malonyl-CoA carboxy-lyase (acetyl-CoA-forming) | H(+) + malonyl-CoA(5-) <-> CO(2) + acetyl-CoA(4-) | intracellular | 4.1.1.9 | B005_4430 | -
MNXR358_i: Acetyl-CoA:carbon-dioxide ligase (ADP-forming) | H(+) + malonyl-CoA(5-) + ADP + phosphate <-> acetyl-CoA(4-) + ATP + bicarbonate | intracellular | 6.4.1.2 | B005_0220 or B005_1111 | -
MNXR4384_i: Propanoyl-CoA:carbon-dioxide ligase (ADP-forming) | H(+) + (S)-methylmalonyl-CoA(5-) + ADP + phosphate <-> ATP + bicarbonate + propionyl-CoA(4-) | intracellular | 6.4.1.3 | B005_0182 or B005_1109 | -
MNXR5630_i: Propionyladenylate:CoA propionyltransferase | H(+) + AMP + propionyl-CoA(4-) <-> CoA + propanoyl-AMP(1-) | intracellular | 6.2.1.1, 6.2.1.17 | B005_1828 or B005_3305 or B005_4639 | -
MNXR5887_i: ATP:propanoate adenylyltransferase | H(+) + ATP + propionate <-> diphosphate(3-) + propanoyl-AMP(1-) | intracellular | 2.8.3.1, 6.2.1.1, 6.2.1.17 | B005_1828 or B005_3305 or B005_4639 | -
MNXR4458_i: 3-Hydroxypropionyl-CoA hydro-lyase | H2O + acryloyl-CoA(4-) <-> 3-hydroxypropanoyl-CoA(4-) | intracellular | 4.2.1.116, 4.2.1.17 | B005_2460 or B005_2746 | -
MNXR32735_i: beta-alanine:2-oxoglutarate aminotransferase | 3-oxopropanoate + L-glutamate <-> beta-alanine zwitterion + 2-oxoglutarate | intracellular | 2.6.1.19, 2.6.1.55 | B005_0834 or B005_2087 | -
MNXR738_i: L-Alanine:3-oxopropanoate aminotransferase | 3-oxopropanoate + L-alanine zwitterion <-> beta-alanine zwitterion + pyruvate | intracellular | 2.6.1.18 | B005_0834 or B005_2087 | -
MNXR4375_i: ATP:propanoate phosphotransferase | ATP + propionate <-> propanoyl phosphate + ADP | intracellular | 2.7.2.1, 2.7.2.15 | B005_4646 | -
MNXR4958_i: Succinate:CoA ligase (ADP-forming) | ADP + phosphate + succinyl-CoA(5-) <-> CoA + succinate(2-) + ATP | intracellular | 6.2.1.4, 6.2.1.5 | B005_2847 or B005_2848 | -
MNXR55927_i: Succinate:CoA ligase (GDP-forming) | H(+) + CoA + succinate(2-) + GTP <-> GDP(2-) + phosphate + succinyl-CoA(5-) | intracellular | 6.2.1.4 | B005_2847 or B005_2848 | -
MNXR3604_i: (R)-Methylmalonyl-CoA CoA-carbonylmutase | succinyl-CoA(5-) <-> (R)-methylmalonyl-CoA(5-) | intracellular | 5.4.99.2 | B005_1592 or B005_1593 or B005_2846 or B005_3234 | -
MNXR3601_i: Methylmalonyl-CoA epimerase | (R)-methylmalonyl-CoA(5-) <-> (S)-methylmalonyl-CoA(5-) | intracellular | 5.1.99.1 | B005_3228 | -